Galactose metabolism in Flexibacter litoralis (strain ATCC 23117 / DSM 6794 / NBRC 15988 / NCIMB 1366 / Sio-4)
Subsystem of Path2Models BMID000000142774, a genome-scale metabolic model of Flexibacter litoralis (strain ATCC 23117 / DSM 6794 / NBRC 15988 / NCIMB 1366 / Sio-4). It holds 5 reactions and 2 genes.
The model assigns no subsystems; reactions are grouped by the KEGG pathway of their KEGG reaction, so a group may be only a fragment of its pathway. Arrows are two-way because the pipeline did not curate directions.

reaction | equation | compartment | EC | gene rule | PMID
MNXR4173_i: ATP:D-tagatose-6-phosphate 1-phosphotransferase | H(+) + D-tagatose 1,6-bisphosphate + ADP ⇌ ATP + D-tagatofuranose 6-phosphate(2-) | intracellular | 2.7.1.11, 2.7.1.144, 2.7.1.145, 2.7.1.56 | Fleli_2401 | -
MNXR59463_i: CTP:D-Tagatose 6-phosphate 1-phosphotransferase | 2 H(+) + D-tagatose 1,6-bisphosphate + CDP ⇌ CTP(3-) + D-tagatofuranose 6-phosphate(2-) | intracellular | 2.7.1.11 | Fleli_2401 | -
MNXR59464_i: UTP:D-Tagatose 6-phosphate 1-phosphotransferase | 2 H(+) + D-tagatose 1,6-bisphosphate + UDP ⇌ UTP (3-) + D-tagatofuranose 6-phosphate(2-) | intracellular | 2.7.1.11 | Fleli_2401 | -
MNXR59465_i: ITP:D-Tagatose 6-phosphate 1-phosphotransferase | 2 H(+) + D-tagatose 1,6-bisphosphate + IDP ⇌ ITP(3-) + D-tagatofuranose 6-phosphate(2-) | intracellular | 2.7.1.11 | Fleli_2401 | -
MNXR55998_i: UDP-glucose 4-epimerase | UDP-D-glucose(2-) ⇌ UDP-alpha-D-galactose | intracellular | 5.1.3.2 | Fleli_1373 | -